Glycerolipid metabolism in Chlamydomonas reinhardtii
Subsystem of Chlamydomonas reinhardtii strain CC-503_GCF_000002595.2.seed (wupeng1998/PEAR), a genome-scale metabolic model of Chlamydomonas reinhardtii. It holds 4 reactions and 11 genes.
The model file names no subsystems; reactions are grouped by the subsystem or pathway that their identifiers have in BiGG, VMH, KEGG or MetaCyc, so a group may be only a fragment of its pathway.

- ATP + Glycerol → ADP + H+ + Glycerol-3-phosphate in the cytosol. ATP:glycerol 3-phosphotransferase (EC 2.7.1.30), encoded by XP_042925304.1.
- NAD + Glycerol ⇌ NADH + H+ + D-Glyceraldehyde in the cytosol. Glycerol:NAD+ oxidoreductase (EC 1.1.1.-, 1.1.1.1, 1.1.1.21), encoded by XP_001699167.1 or XP_042915231.1 or XP_042921179.1 or XP_042926444.1 or XP_042915824.1 or XP_001692728.2.
- H2O + NAD + D-Glyceraldehyde → NADH + 2 H+ + Glycerate in the cytosol. D-Glyceraldehyde:NAD+ oxidoreductase (EC 1.2.1.3), encoded by XP_042916267.1 or XP_001699134.1 or XP_001690955.2.
- ATP + Glycerone → ADP + H+ + Glycerone-phosphate in the cytosol. ATP:glycerone phosphotransferase (EC 2.7.1.29), encoded by XP_042917881.1.

Genes: XP_042925304.1, XP_001699167.1, XP_042915231.1, XP_042921179.1, XP_042926444.1, XP_042915824.1, XP_001692728.2, XP_042917881.1, XP_042916267.1, XP_001699134.1, XP_001690955.2